682147.3 (emmamglass/bacterialvaginosis_interactions): Drug metabolism - other enzymes
Organism: Gardnerella vaginalis AMD
6 reactions and 5 genes.
The model file names no subsystems; reactions are grouped by the subsystem or pathway that their identifiers have in BiGG, VMH, KEGG or MetaCyc, so a group may be only a fragment of its pathway.
The model names genes by KEGG entries, such as atm:ANT_25940. These are probably homologs, not this organism's own genes.

1. 5-fluorouridine:phosphate alpha-D-ribosyltransferase, EC 2.4.2.3
   Ribose 1-phosphate + 5-FU -> 5-Fluorouridine + Phosphate  (cytosol)
   Genes: atm:ANT_25940

2. 6-Methylthiopurine 5'-Monophosphate Ribonucleotide:Diphosphate Phospho-D-Ribosyltransferase, EC 2.4.2.8
   6-Methylmercaptopurine + PRPP <-> 6-Methylthioinosine-5'-monophosphate + PPi + H+  (cytosol)
   Genes: gva:HMPREF0424_1133

3. 6-Thioinosine 5'-Monophosphate:Diphosphate Phospho-D-Ribosyltransferase, EC 2.4.2.8
   Mercaptopurine + PRPP <-> 6-Thioinosine 5'-monophosphate + PPi + H+  (cytosol)
   Genes: gva:HMPREF0424_1133

4. 6-thioinosine 5'-monophosphate:NAD+ oxidoreductase, EC 1.1.1.205
   6-Thioinosine 5'-monophosphate + H2O + NAD <-> 6-Thioxanthine 5'-monophosphate + NADH + H+  (cytosol)
   Genes: gva:HMPREF0424_0814 or gva:HMPREF0424_1082

5. 6-Thioxanthine 5'-Monophosphate:L-Glutamine Amido-Ligase (Amp-Forming), EC 6.3.5.2
   H2O + ATP + L-Glutamine + 6-Thioxanthine 5'-monophosphate <-> 6-Thioguanosine monophosphate + PPi + AMP + L-Glutamate + 3 H+  (cytosol)
   Genes: gva:HMPREF0424_0626

6. 6-Thioguanosine Monophosphate:Diphosphate Phospho-D-Ribosyltransferase, EC 2.4.2.8
   Thioguanine + PRPP <-> PPi + H+ + 6-Thioguanosine monophosphate  (cytosol)
   Genes: gva:HMPREF0424_1133

Genes: gva:HMPREF0424_0814, gva:HMPREF0424_1082, atm:ANT_25940, gva:HMPREF0424_0626, gva:HMPREF0424_1133